Reactions with no subsystem in Escherichia coli str. K-12 substr. MG1655 (part 26 of 30)
Subsystem of iML1515_TFA (SchubertP/DeleteriousGenes), a genome-scale metabolic model of Escherichia coli str. K-12 substr. MG1655. It holds 5510 reactions and 2 genes.

4479. log reactant concentration of M_dhcinnm_c (V_LC_dhcinnm_c)
   5.70801 ∆rG' for R_DHCIND + 5.70801 ∆rG' for R_3HCINNMH → 5.70801 ∆rG' for R_DHCINDO  (cytosol)

4480. log reactant concentration of M_hkntd_c (V_LC_hkntd_c)
   5.70801 ∆rG' for R_DHCINDO → 5.70801 ∆rG' for R_HKNTDH  (cytosol)

4481. log reactant concentration of M_op4en_c (V_LC_op4en_c)
   5.70801 ∆rG' for R_HKNDDH + 5.70801 ∆rG' for R_HKNTDH → 5.70801 ∆rG' for R_OP4ENH  (cytosol)

4482. log reactant concentration of M_4h2opntn_c (V_LC_4h2opntn_c)
   5.70801 ∆rG' for R_OP4ENH → 5.70801 ∆rG' for R_HOPNTAL  (cytosol)

4483. log reactant concentration of M_acald_c (V_LC_acald_c)
   5.70801 ∆rG' for R_ALCD2x + 5.70801 ∆rG' for R_HOPNTAL + 5.70801 ∆rG' for R_ETHAAL + 5.70801 ∆rG' for R_DRPA + 5.70801 ∆rG' for R_ACALDtpp + 5.70801 ∆rG' for R_FDMO3 + 5.70801 ∆rG' for R_THRA2 + 5.70801 ∆rG' for R_THRA → 5.70801 ∆rG' for R_ACALD + 5.70801 ∆rG' for R_ALDD2y  (cytosol)

4484. log reactant concentration of M_dhpppn_c (V_LC_dhpppn_c)
   5.70801 ∆rG' for R_DHPPD + 5.70801 ∆rG' for R_3HPPPNH → 5.70801 ∆rG' for R_HPPPNDO  (cytosol)

4485. log reactant concentration of M_hkndd_c (V_LC_hkndd_c)
   5.70801 ∆rG' for R_HPPPNDO → 5.70801 ∆rG' for R_HKNDDH  (cytosol)

4486. log reactant concentration of M_mthgxl_c (V_LC_mthgxl_c)
   5.70801 ∆rG' for R_MGSA + 5.70801 ∆rG' for R_AACTOOR → 5.70801 ∆rG' for R_LGTHL + 5.70801 ∆rG' for R_GLYOX3 + 5.70801 ∆rG' for R_ALR2 + 5.70801 ∆rG' for R_LALDO3 + 5.70801 ∆rG' for R_LALDO2x + 5.70801 ∆rG' for R_ALR2x  (cytosol)

4487. log reactant concentration of M_acetol_c (V_LC_acetol_c)
   5.70801 ∆rG' for R_ALR2 + 5.70801 ∆rG' for R_ALR2x → 5.70801 ∆rG' for R_ALR4x  (cytosol)

4488. log reactant concentration of M_12ppd__R_c (V_LC_12ppd__R_c)
   5.70801 ∆rG' for R_PPDOy + 5.70801 ∆rG' for R_12PPDRtpp + 5.70801 ∆rG' for R_ALR4x →  (cytosol)

4489. log reactant concentration of M_lac__D_c (V_LC_lac__D_c)
   5.70801 ∆rG' for R_ACM6PH + 5.70801 ∆rG' for R_GLYOX3 + 5.70801 ∆rG' for R_GLYOX + 5.70801 ∆rG' for R_D_LACt2pp → 5.70801 ∆rG' for R_LDH_D2 + 5.70801 ∆rG' for R_LDH_D  (cytosol)

4490. log reactant concentration of M_lald__D_c (V_LC_lald__D_c)
   5.70801 ∆rG' for R_LALDO2x → 5.70801 ∆rG' for R_PPDOy  (cytosol)

4491. log reactant concentration of M_lald__L_c (V_LC_lald__L_c)
   5.70801 ∆rG' for R_RMPA + 5.70801 ∆rG' for R_FCLPA + 5.70801 ∆rG' for R_LALDO3 + 5.70801 ∆rG' for R_LKDRA → 5.70801 ∆rG' for R_LCARS + 5.70801 ∆rG' for R_LCADi + 5.70801 ∆rG' for R_LCARSyi  (cytosol)

4492. log reactant concentration of M_lac__L_c (V_LC_lac__L_c)
   5.70801 ∆rG' for R_LCADi + 5.70801 ∆rG' for R_L_LACt2rpp → 5.70801 ∆rG' for R_L_LACD3 + 5.70801 ∆rG' for R_L_LACD2  (cytosol)

4493. log reactant concentration of M_mql8_c (V_LC_mql8_c)
   5.70801 ∆rG' for R_DHORD5 + 5.70801 ∆rG' for R_GLYCTO3 + 5.70801 ∆rG' for R_NADH10 + 5.70801 ∆rG' for R_G3PD6 + 5.70801 ∆rG' for R_MDH3 + 5.70801 ∆rG' for R_HYD2pp + 5.70801 ∆rG' for R_ASPO4 + 5.70801 ∆rG' for R_L_LACD3 + 5.70801 ∆rG' for R_NADPHQR3 + 5.70801 ∆rG' for R_NADH17pp + 5.70801 ∆rG' for R_AMMQLT8 + 5.70801 ∆rG' for R_FDH5pp → 5.70801 ∆rG' for R_FRD2 + 5.70801 ∆rG' for R_NO3R2pp + 5.70801 ∆rG' for R_NO3R2bpp + 5.70801 ∆rG' for R_CYTBD2pp + 17.124 ∆rG' for R_NTRIR4pp + 5.70801 ∆rG' for R_QMO3  (cytosol)

4494. log reactant concentration of M_mqn8_c (V_LC_mqn8_c)
   5.70801 ∆rG' for R_FRD2 + 5.70801 ∆rG' for R_NO3R2pp + 5.70801 ∆rG' for R_NO3R2bpp + 5.70801 ∆rG' for R_CYTBD2pp + 17.124 ∆rG' for R_NTRIR4pp + 5.70801 ∆rG' for R_QMO3 → 5.70801 ∆rG' for R_DHORD5 + 5.70801 ∆rG' for R_GLYCTO3 + 5.70801 ∆rG' for R_NADH10 + 5.70801 ∆rG' for R_G3PD6 + 5.70801 ∆rG' for R_MDH3 + 5.70801 ∆rG' for R_HYD2pp + 5.70801 ∆rG' for R_ASPO4 + 5.70801 ∆rG' for R_L_LACD3 + 5.70801 ∆rG' for R_NADPHQR3 + 5.70801 ∆rG' for R_NADH17pp + 5.70801 ∆rG' for R_FDH5pp  (cytosol)

4495. log reactant concentration of M_co2_p (V_LC_co2_p)
   5.70801 ∆rG' for R_ARGDCpp + 5.70801 ∆rG' for R_CO2tex + 5.70801 ∆rG' for R_FDH4pp + 5.70801 ∆rG' for R_FDH5pp → 5.70801 ∆rG' for R_CO2tpp  (cytosol)

4496. log reactant concentration of M_dhap_c (V_LC_dhap_c)
   5.70801 ∆rG' for R_G3PD5 + 5.70801 ∆rG' for R_FBA + 5.70801 ∆rG' for R_G3PD7 + 5.70801 ∆rG' for R_RMPA + 5.70801 ∆rG' for R_TGBPA + 5.70801 ∆rG' for R_DHAPT + 5.70801 ∆rG' for R_G3PD6 + 5.70801 ∆rG' for R_G3PD2 + 5.70801 ∆rG' for R_FCLPA + 5.70801 ∆rG' for R_FBA3 → 5.70801 ∆rG' for R_MGSA + 5.70801 ∆rG' for R_QULNS + 5.70801 ∆rG' for R_ALKP + 5.70801 ∆rG' for R_TPI  (cytosol)

4497. log reactant concentration of M_dha_c (V_LC_dha_c)
   5.70801 ∆rG' for R_F6PA + 5.70801 ∆rG' for R_GLYCDx + 5.70801 ∆rG' for R_DHAtpp + 5.70801 ∆rG' for R_ALKP → 5.70801 ∆rG' for R_DHAPT  (cytosol)

4498. log reactant concentration of M_quln_c (V_LC_quln_c)
   5.70801 ∆rG' for R_QULNS → 5.70801 ∆rG' for R_NNDPR  (cytosol)

4499. log reactant concentration of M_nicrnt_c (V_LC_nicrnt_c)
   5.70801 ∆rG' for R_NNDPR + 5.70801 ∆rG' for R_NMNDA + 5.70801 ∆rG' for R_NAMNPP → 5.70801 ∆rG' for R_NNATr + 5.70801 ∆rG' for R_NNDMBRT  (cytosol)

4500. log reactant concentration of M_dnad_c (V_LC_dnad_c)
   5.70801 ∆rG' for R_NNATr → 5.70801 ∆rG' for R_NADS1  (cytosol)

4501. log reactant concentration of M_5prdmbz_c (V_LC_5prdmbz_c)
   5.70801 ∆rG' for R_NNDMBRT → 5.70801 ∆rG' for R_RZ5PP  (cytosol)

4502. log reactant concentration of M_nac_c (V_LC_nac_c)
   5.70801 ∆rG' for R_NNAM + 5.70801 ∆rG' for R_NACtpp + 5.70801 ∆rG' for R_NNDMBRT → 5.70801 ∆rG' for R_NAMNPP  (cytosol)

4503. log reactant concentration of M_glx_c (V_LC_glx_c)
   5.70801 ∆rG' for R_GLYCTO2 + 5.70801 ∆rG' for R_GLYCTO3 + 5.70801 ∆rG' for R_GLYCTO4 + 5.70801 ∆rG' for R_ICL + 5.70801 ∆rG' for R_UGLYCH + 5.70801 ∆rG' for R_FDMO6 + 5.70801 ∆rG' for R_DHGLYH → 11.416 ∆rG' for R_GLXCL + 5.70801 ∆rG' for R_GLYCLTDx + 5.70801 ∆rG' for R_MALS + 5.70801 ∆rG' for R_GLYCLTDy  (cytosol)

4504. log reactant concentration of M_2h3oppan_c (V_LC_2h3oppan_c)
   5.70801 ∆rG' for R_GLXCL + 5.70801 ∆rG' for R_GLCRAL + 5.70801 ∆rG' for R_HPYRI → 5.70801 ∆rG' for R_TRSARr  (cytosol)

4505. log reactant concentration of M_glyc__R_c (V_LC_glyc__R_c)
   5.70801 ∆rG' for R_HPYRRy + 5.70801 ∆rG' for R_HPYRRx + 5.70801 ∆rG' for R_MANPGH + 5.70801 ∆rG' for R_TRSARr + 5.70801 ∆rG' for R_GLYCAt2rpp → 5.70801 ∆rG' for R_GLYCK2 + 5.70801 ∆rG' for R_GLYCK  (cytosol)

4506. log reactant concentration of M_3pg_c (V_LC_3pg_c)
   5.70801 ∆rG' for R_PGM + 5.70801 ∆rG' for R_GLYCK → 5.70801 ∆rG' for R_PGK + 5.70801 ∆rG' for R_PGCD  (cytosol)

4507. log reactant concentration of M_3php_c (V_LC_3php_c)
   5.70801 ∆rG' for R_PGCD → 5.70801 ∆rG' for R_PSERT + 5.70801 ∆rG' for R_HPYRP  (cytosol)

4508. log reactant concentration of M_hpyr_c (V_LC_hpyr_c)
   5.70801 ∆rG' for R_HPYRP → 5.70801 ∆rG' for R_HPYRRy + 5.70801 ∆rG' for R_HPYRRx + 5.70801 ∆rG' for R_HPYRI  (cytosol)

4509. log reactant concentration of M_pser__L_c (V_LC_pser__L_c)
   5.70801 ∆rG' for R_PSERT → 5.70801 ∆rG' for R_PSP_L  (cytosol)

4510. log reactant concentration of M_ser__L_c (V_LC_ser__L_c)
   5.70801 ∆rG' for R_PSP_L + 5.70801 ∆rG' for R_DHBSH + 5.70801 ∆rG' for R_GPDDA3 + 5.70801 ∆rG' for R_SERt2rpp → 5.70801 ∆rG' for R_TRPS2 + 5.70801 ∆rG' for R_SERD_L + 5.70801 ∆rG' for R_GHMT2r + 5.70801 ∆rG' for R_SERAT + 5.70801 ∆rG' for R_TRPS1 + 5.70801 ∆rG' for R_SERASr + 5.70801 ∆rG' for R_PSSA140 + 5.70801 ∆rG' for R_PSSA180 + 5.70801 ∆rG' for R_PSSA161 + 5.70801 ∆rG' for R_PSSA141 + 5.70801 ∆rG' for R_PSSA160 + 5.70801 ∆rG' for R_PSSA181 + 5.70801 ∆rG' for R_LSERDHr + 5.70801 ∆rG' for R_PSSA120 + 5.70801 ∆rG' for R_SERtpp  (cytosol)

4511. log reactant concentration of M_mlthf_c (V_LC_mlthf_c)
   5.70801 ∆rG' for R_GLYCL + 5.70801 ∆rG' for R_GHMT2r → 5.70801 ∆rG' for R_TMDS + 5.70801 ∆rG' for R_MOHMT + 5.70801 ∆rG' for R_MTHFD + 5.70801 ∆rG' for R_MTHFR2  (cytosol)

4512. log reactant concentration of M_thf_c (V_LC_thf_c)
   5.70801 ∆rG' for R_FTHFD + 5.70801 ∆rG' for R_GARFT + 5.70801 ∆rG' for R_MOHMT + 5.70801 ∆rG' for R_METS + 5.70801 ∆rG' for R_DHFR + 5.70801 ∆rG' for R_ULA4NFT + 5.70801 ∆rG' for R_AICART → 5.70801 ∆rG' for R_GLYCL + 5.70801 ∆rG' for R_GHMT2r  (cytosol)

4513. log reactant concentration of M_gly_c (V_LC_gly_c)
   5.70801 ∆rG' for R_GHMT2r + 5.70801 ∆rG' for R_AMPTASECG + 5.70801 ∆rG' for R_SARCOX + 5.70801 ∆rG' for R_THRA2 + 5.70801 ∆rG' for R_AMPTASEPG + 5.70801 ∆rG' for R_GLYt2pp + 5.70801 ∆rG' for R_THRA + 5.70801 ∆rG' for R_4HTHRA → 5.70801 ∆rG' for R_GLYCL + 5.70801 ∆rG' for R_GLYAT + 5.70801 ∆rG' for R_PRAGSr + 5.70801 ∆rG' for R_GTHS + 5.70801 ∆rG' for R_GLYtpp  (cytosol)

4514. log reactant concentration of M_2aobut_c (V_LC_2aobut_c)
   5.70801 ∆rG' for R_THRD + 5.70801 ∆rG' for R_GLYAT + 5.70801 ∆rG' for R_ATHRDHr → 5.70801 ∆rG' for R_AOBUTDs  (cytosol)

4515. log reactant concentration of M_aact_c (V_LC_aact_c)
   5.70801 ∆rG' for R_AOBUTDs → 5.70801 ∆rG' for R_AACTOOR + 5.70801 ∆rG' for R_APPLDHr  (cytosol)

4516. log reactant concentration of M_gly_p (V_LC_gly_p)
   5.70801 ∆rG' for R_GLYtex + 5.70801 ∆rG' for R_GLYtpp → 5.70801 ∆rG' for R_GLYt2pp  (cytosol)

4517. log reactant concentration of M_gthrd_c (V_LC_gthrd_c)
   11.416 ∆rG' for R_GTHOr + 5.70801 ∆rG' for R_GSPMDA + 5.70801 ∆rG' for R_GLYOX + 5.70801 ∆rG' for R_GTHS + 5.70801 ∆rG' for R_GTHRDabcpp + 5.70801 ∆rG' for R_SFGTHi → 5.70801 ∆rG' for R_LGTHL + 5.70801 ∆rG' for R_GSPMDS + 5.70801 ∆rG' for R_FALGTHLs + 5.70801 ∆rG' for R_GTHRDabc2pp + 11.416 ∆rG' for R_GTHPi  (cytosol)

4518. log reactant concentration of M_hmgth_c (V_LC_hmgth_c)
   5.70801 ∆rG' for R_FALGTHLs → 5.70801 ∆rG' for R_FALDH2  (cytosol)

4519. log reactant concentration of M_Sfglutth_c (V_LC_Sfglutth_c)
   5.70801 ∆rG' for R_FALDH2 → 5.70801 ∆rG' for R_SFGTHi  (cytosol)

4520. log reactant concentration of M_for_c (V_LC_for_c)
   5.70801 ∆rG' for R_DB4PS + 5.70801 ∆rG' for R_PFL + 5.70801 ∆rG' for R_FTHFD + 5.70801 ∆rG' for R_GTPCI + 5.70801 ∆rG' for R_FORt2pp + 5.70801 ∆rG' for R_UPLA4FNF + 5.70801 ∆rG' for R_SFGTHi + 11.416 ∆rG' for R_AMPMS2 + 5.70801 ∆rG' for R_OBTFL + 5.70801 ∆rG' for R_FORCT → 5.70801 ∆rG' for R_GART + 5.70801 ∆rG' for R_FORtppi + 5.70801 ∆rG' for R_FHL  (cytosol)

4521. log reactant concentration of M_h2_c (V_LC_h2_c)
   5.70801 ∆rG' for R_FHL + 5.70801 ∆rG' for R_H2tpp → 5.70801 ∆rG' for R_HYD2pp + 5.70801 ∆rG' for R_HYD3pp + 5.70801 ∆rG' for R_HYD1pp  (cytosol)

4522. log reactant concentration of M_2dmmql8_c (V_LC_2dmmql8_c)
   5.70801 ∆rG' for R_GLYCTO4 + 5.70801 ∆rG' for R_G3PD7 + 5.70801 ∆rG' for R_NADH9 + 5.70801 ∆rG' for R_NADPHQR4 + 5.70801 ∆rG' for R_HYD3pp + 5.70801 ∆rG' for R_DHNAOT4 + 5.70801 ∆rG' for R_NADH18pp → 5.70801 ∆rG' for R_FRD3 + 5.70801 ∆rG' for R_AMMQLT8  (cytosol)

4523. log reactant concentration of M_ahcys_c (V_LC_ahcys_c)
   5.70801 ∆rG' for R_HCYSMT + 5.70801 ∆rG' for R_DMQMT + 5.70801 ∆rG' for R_OHPHM + 5.70801 ∆rG' for R_ACONMT + 11.416 ∆rG' for R_CFAS160G + 5.70801 ∆rG' for R_OMBZLM + 11.416 ∆rG' for R_CFAS160E + 11.416 ∆rG' for R_CFAS180E + 11.416 ∆rG' for R_CFAS180G + 5.70801 ∆rG' for R_AMMQLT8 + 5.70801 ∆rG' for R_MALCOAMT → 5.70801 ∆rG' for R_AHCYSNS  (cytosol)

4524. log reactant concentration of M_rhcys_c (V_LC_rhcys_c)
   5.70801 ∆rG' for R_AHCYSNS → 5.70801 ∆rG' for R_RHCCE  (cytosol)

4525. log reactant concentration of M_hcys__L_c (V_LC_hcys__L_c)
   5.70801 ∆rG' for R_RHCCE + 5.70801 ∆rG' for R_CYSTL → 5.70801 ∆rG' for R_HCYSMT + 5.70801 ∆rG' for R_METS + 5.70801 ∆rG' for R_HCYSMT2  (cytosol)

4526. log reactant concentration of M_met__L_c (V_LC_met__L_c)
   5.70801 ∆rG' for R_HCYSMT + 5.70801 ∆rG' for R_METS + 5.70801 ∆rG' for R_METabcpp + 11.416 ∆rG' for R_HCYSMT2 + 5.70801 ∆rG' for R_TYRL → 5.70801 ∆rG' for R_METAT + 5.70801 ∆rG' for R_METNA + 5.70801 ∆rG' for R_METt3pp  (cytosol)

4527. log reactant concentration of M_amet_c (V_LC_amet_c)
   5.70801 ∆rG' for R_METAT → 5.70801 ∆rG' for R_ADMDC + 5.70801 ∆rG' for R_HCYSMT + 5.70801 ∆rG' for R_DMQMT + 5.70801 ∆rG' for R_OHPHM + 5.70801 ∆rG' for R_ACONMT + 5.70801 ∆rG' for R_AMAOTr + 11.416 ∆rG' for R_CFAS160G + 5.70801 ∆rG' for R_OMBZLM + 11.416 ∆rG' for R_CFAS160E + 11.416 ∆rG' for R_CFAS180E + 11.416 ∆rG' for R_CFAS180G + 5.70801 ∆rG' for R_AMMQLT8 + 5.70801 ∆rG' for R_MALCOAMT + 5.70801 ∆rG' for R_TYRL  (cytosol)

4528. log reactant concentration of M_ametam_c (V_LC_ametam_c)
   5.70801 ∆rG' for R_ADMDC → 5.70801 ∆rG' for R_SPMS + 5.70801 ∆rG' for R_APCS  (cytosol)

4529. log reactant concentration of M_5mta_c (V_LC_5mta_c)
   5.70801 ∆rG' for R_SPMS + 5.70801 ∆rG' for R_APCS → 5.70801 ∆rG' for R_MTAN  (cytosol)

4530. log reactant concentration of M_5mtr_c (V_LC_5mtr_c)
   5.70801 ∆rG' for R_MTAN → 5.70801 ∆rG' for R_5MTRtpp  (cytosol)

4531. log reactant concentration of M_5mtr_p (V_LC_5mtr_p)
   5.70801 ∆rG' for R_5MTRtex + 5.70801 ∆rG' for R_5MTRtpp →  (cytosol)

4532. log reactant concentration of M_spmd_c (V_LC_spmd_c)
   5.70801 ∆rG' for R_SPMS + 5.70801 ∆rG' for R_GSPMDA + 5.70801 ∆rG' for R_SPMDabcpp → 5.70801 ∆rG' for R_GSPMDS + 5.70801 ∆rG' for R_SPMDAT1 + 5.70801 ∆rG' for R_SPMDAT2 + 5.70801 ∆rG' for R_SPMDt3pp  (cytosol)

4533. log reactant concentration of M_gtspmd_c (V_LC_gtspmd_c)
   5.70801 ∆rG' for R_GSPMDS → 5.70801 ∆rG' for R_GSPMDA  (cytosol)

4534. log reactant concentration of M_spmd_p (V_LC_spmd_p)
   5.70801 ∆rG' for R_SPMDtex + 5.70801 ∆rG' for R_SPMDt3pp → 5.70801 ∆rG' for R_SPMDabcpp  (cytosol)

4535. log reactant concentration of M_dann_c (V_LC_dann_c)
   5.70801 ∆rG' for R_AMAOTr → 5.70801 ∆rG' for R_DBTS  (cytosol)

4536. log reactant concentration of M_2omph_c (V_LC_2omph_c)
   5.70801 ∆rG' for R_OHPHM → 5.70801 ∆rG' for R_OMPHHXy  (cytosol)

4537. log reactant concentration of M_2ombzl_c (V_LC_2ombzl_c)
   5.70801 ∆rG' for R_OMPHHXy → 5.70801 ∆rG' for R_OMBZLM  (cytosol)

4538. log reactant concentration of M_2ommbl_c (V_LC_2ommbl_c)
   5.70801 ∆rG' for R_OMBZLM → 5.70801 ∆rG' for R_OMMBLHX3 + 5.70801 ∆rG' for R_OMMBLHXy  (cytosol)

4539. log reactant concentration of M_2omhmbl_c (V_LC_2omhmbl_c)
   5.70801 ∆rG' for R_OMMBLHX3 + 5.70801 ∆rG' for R_OMMBLHXy → 5.70801 ∆rG' for R_DMQMT  (cytosol)

4540. log reactant concentration of M_dad_5_c (V_LC_dad_5_c)
   5.70801 ∆rG' for R_TYRL → 5.70801 ∆rG' for R_5DOAN  (cytosol)

4541. log reactant concentration of M_dhgly_c (V_LC_dhgly_c)
   5.70801 ∆rG' for R_TYRL → 5.70801 ∆rG' for R_DHGLYH  (cytosol)

4542. log reactant concentration of M_met__L_p (V_LC_met__L_p)
   5.70801 ∆rG' for R_METtex + 5.70801 ∆rG' for R_METt3pp → 5.70801 ∆rG' for R_METabcpp  (cytosol)

4543. log reactant concentration of M_dhptd_c (V_LC_dhptd_c)
   5.70801 ∆rG' for R_RHCCE → 5.70801 ∆rG' for R_DHPTDCs2  (cytosol)

4544. log reactant concentration of M_mdhdhf_c (V_LC_mdhdhf_c)
   5.70801 ∆rG' for R_DHPTDCs2 → 5.70801 ∆rG' for R_MTHTHFSs  (cytosol)

4545. log reactant concentration of M_mththf_c (V_LC_mththf_c)
   5.70801 ∆rG' for R_MTHTHFSs + 5.70801 ∆rG' for R_AI2abcpp → 5.70801 ∆rG' for R_AI2tpp  (cytosol)

4546. log reactant concentration of M_mththf_p (V_LC_mththf_p)
   5.70801 ∆rG' for R_AI2tpp + 5.70801 ∆rG' for R_AI2tex → 5.70801 ∆rG' for R_AI2abcpp  (cytosol)

4547. log reactant concentration of M_2dmmq8_c (V_LC_2dmmq8_c)
   5.70801 ∆rG' for R_FRD3 → 5.70801 ∆rG' for R_GLYCTO4 + 5.70801 ∆rG' for R_G3PD7 + 5.70801 ∆rG' for R_NADH9 + 5.70801 ∆rG' for R_NADPHQR4 + 5.70801 ∆rG' for R_HYD3pp + 5.70801 ∆rG' for R_NADH18pp  (cytosol)

4548. log reactant concentration of M_for_p (V_LC_for_p)
   5.70801 ∆rG' for R_FORtppi + 5.70801 ∆rG' for R_FORtex → 5.70801 ∆rG' for R_FORt2pp + 5.70801 ∆rG' for R_FDH4pp + 5.70801 ∆rG' for R_FDH5pp  (cytosol)

4549. log reactant concentration of M_fgam_c (V_LC_fgam_c)
   5.70801 ∆rG' for R_GART + 5.70801 ∆rG' for R_GARFT → 5.70801 ∆rG' for R_PRFGS  (cytosol)

4550. log reactant concentration of M_fpram_c (V_LC_fpram_c)
   5.70801 ∆rG' for R_PRFGS → 5.70801 ∆rG' for R_PRAIS  (cytosol)

4551. log reactant concentration of M_air_c (V_LC_air_c)
   5.70801 ∆rG' for R_PRAIS → 5.70801 ∆rG' for R_AIRC2 + 5.70801 ∆rG' for R_AMPMS2  (cytosol)

4552. log reactant concentration of M_5caiz_c (V_LC_5caiz_c)
   5.70801 ∆rG' for R_AIRC3 + 5.70801 ∆rG' for R_AIRC2 →  (cytosol)

4553. log reactant concentration of M_4ampm_c (V_LC_4ampm_c)
   5.70801 ∆rG' for R_HMPK1 + 5.70801 ∆rG' for R_AMPMS2 + 5.70801 ∆rG' for R_2MAHMP → 5.70801 ∆rG' for R_PMPK  (cytosol)

4554. log reactant concentration of M_2mahmp_c (V_LC_2mahmp_c)
   5.70801 ∆rG' for R_PMPK → 5.70801 ∆rG' for R_TMPPP + 5.70801 ∆rG' for R_2MAHMP  (cytosol)

4555. log reactant concentration of M_thmmp_c (V_LC_thmmp_c)
   5.70801 ∆rG' for R_TMPPP + 5.70801 ∆rG' for R_TMK + 5.70801 ∆rG' for R_TDP → 5.70801 ∆rG' for R_TMPK  (cytosol)

4556. log reactant concentration of M_thmpp_c (V_LC_thmpp_c)
   5.70801 ∆rG' for R_TMPK → 5.70801 ∆rG' for R_TDP + 5.70801 ∆rG' for R_ThDPAT  (cytosol)

4557. log reactant concentration of M_gthox_c (V_LC_gthox_c)
   5.70801 ∆rG' for R_GTHPi → 5.70801 ∆rG' for R_GTHOr  (cytosol)

4558. log reactant concentration of M_gthrd_p (V_LC_gthrd_p)
   5.70801 ∆rG' for R_GTHRDtex + 5.70801 ∆rG' for R_GTHRDabc2pp → 5.70801 ∆rG' for R_GTHRDabcpp + 5.70801 ∆rG' for R_GTHRDHpp  (cytosol)

4559. log reactant concentration of M_glu__L_p (V_LC_glu__L_p)
   5.70801 ∆rG' for R_GLUtex + 5.70801 ∆rG' for R_GLUNpp + 5.70801 ∆rG' for R_GTHRDHpp → 5.70801 ∆rG' for R_GLUabcpp + 5.70801 ∆rG' for R_GLUABUTt7pp + 5.70801 ∆rG' for R_GLUt2rpp  (cytosol)

4560. log reactant concentration of M_4abut_p (V_LC_4abut_p)
   5.70801 ∆rG' for R_ABUTtex + 5.70801 ∆rG' for R_GLUABUTt7pp → 5.70801 ∆rG' for R_ABUTt2pp  (cytosol)

4561. log reactant concentration of M_4abut_c (V_LC_4abut_c)
   5.70801 ∆rG' for R_GLUDC + 5.70801 ∆rG' for R_ABUTt2pp + 5.70801 ∆rG' for R_GGGABAH + 5.70801 ∆rG' for R_ABUTD → 5.70801 ∆rG' for R_ABTA + 5.70801 ∆rG' for R_GLUABUTt7pp  (cytosol)

4562. log reactant concentration of M_sucsal_c (V_LC_sucsal_c)
   5.70801 ∆rG' for R_ABTA → 5.70801 ∆rG' for R_SSALx + 5.70801 ∆rG' for R_SSALy + 5.70801 ∆rG' for R_GHBDHx  (cytosol)

4563. log reactant concentration of M_cgly_p (V_LC_cgly_p)
   5.70801 ∆rG' for R_GTHRDHpp + 5.70801 ∆rG' for R_CGLYtex → 5.70801 ∆rG' for R_CGLYabcpp  (cytosol)

4564. log reactant concentration of M_cgly_c (V_LC_cgly_c)
   5.70801 ∆rG' for R_CGLYabcpp → 5.70801 ∆rG' for R_AMPTASECG  (cytosol)

4565. log reactant concentration of M_cys__L_c (V_LC_cys__L_c)
   5.70801 ∆rG' for R_CYSS + 5.70801 ∆rG' for R_CYSabcpp + 5.70801 ∆rG' for R_AMPTASECG → 5.70801 ∆rG' for R_CYSDS + 5.70801 ∆rG' for R_GLUCYS + 5.70801 ∆rG' for R_PPNCL2 + 5.70801 ∆rG' for R_SHSL1 + 5.70801 ∆rG' for R_CYSabc2pp + 5.70801 ∆rG' for R_CYStpp + 5.70801 ∆rG' for R_CYSTA  (cytosol)

4566. log reactant concentration of M_h2s_c (V_LC_h2s_c)
   5.70801 ∆rG' for R_CYSDS + 5.70801 ∆rG' for R_SULR + 5.70801 ∆rG' for R_CYSDDS → 5.70801 ∆rG' for R_H2SO + 5.70801 ∆rG' for R_CYSS + 5.70801 ∆rG' for R_H2St1pp  (cytosol)

4567. log reactant concentration of M_so4_c (V_LC_so4_c)
   5.70801 ∆rG' for R_H2SO + 5.70801 ∆rG' for R_SULabcpp + 5.70801 ∆rG' for R_SO4t2pp → 5.70801 ∆rG' for R_SADT2  (cytosol)

4568. log reactant concentration of M_aps_c (V_LC_aps_c)
   5.70801 ∆rG' for R_SADT2 → 5.70801 ∆rG' for R_ADSK  (cytosol)

4569. log reactant concentration of M_h2s_p (V_LC_h2s_p)
   5.70801 ∆rG' for R_H2Stex + 5.70801 ∆rG' for R_H2St1pp →  (cytosol)

4570. log reactant concentration of M_cys__L_p (V_LC_cys__L_p)
   5.70801 ∆rG' for R_CYSabc2pp + 5.70801 ∆rG' for R_CYStex + 5.70801 ∆rG' for R_CYStpp → 5.70801 ∆rG' for R_CYSabcpp  (cytosol)

4571. log reactant concentration of M_glucys_c (V_LC_glucys_c)
   5.70801 ∆rG' for R_GLUCYS → 5.70801 ∆rG' for R_GTHS  (cytosol)

4572. log reactant concentration of M_cyst__L_c (V_LC_cyst__L_c)
   5.70801 ∆rG' for R_SHSL1 → 5.70801 ∆rG' for R_CYSTL  (cytosol)

4573. log reactant concentration of M_lgt__S_c (V_LC_lgt__S_c)
   5.70801 ∆rG' for R_LGTHL → 5.70801 ∆rG' for R_GLYOX  (cytosol)

4574. log reactant concentration of M_gar_c (V_LC_gar_c)
   5.70801 ∆rG' for R_PRAGSr → 5.70801 ∆rG' for R_GART + 5.70801 ∆rG' for R_GARFT  (cytosol)

4575. log reactant concentration of M_2dhp_c (V_LC_2dhp_c)
   5.70801 ∆rG' for R_MOHMT → 5.70801 ∆rG' for R_DPR  (cytosol)

4576. log reactant concentration of M_pant__R_c (V_LC_pant__R_c)
   5.70801 ∆rG' for R_DPR → 5.70801 ∆rG' for R_PANTS  (cytosol)

4577. log reactant concentration of M_methf_c (V_LC_methf_c)
   5.70801 ∆rG' for R_MTHFD + 5.70801 ∆rG' for R_FOMETRi → 5.70801 ∆rG' for R_MTHFC + 5.70801 ∆rG' for R_THFAT  (cytosol)

4578. log reactant concentration of M_10fthf_c (V_LC_10fthf_c)
   5.70801 ∆rG' for R_MTHFC → 5.70801 ∆rG' for R_FTHFD + 5.70801 ∆rG' for R_GARFT + 5.70801 ∆rG' for R_ULA4NFT + 5.70801 ∆rG' for R_AICART  (cytosol)

4579. log reactant concentration of M_fprica_c (V_LC_fprica_c)
   5.70801 ∆rG' for R_IMPC + 5.70801 ∆rG' for R_AICART →  (cytosol)

4580. log reactant concentration of M_udpLa4fn_c (V_LC_udpLa4fn_c)
   5.70801 ∆rG' for R_ULA4NFT → 5.70801 ∆rG' for R_UPLA4FNT  (cytosol)

4581. log reactant concentration of M_udp_c (V_LC_udp_c)
   5.70801 ∆rG' for R_LPADSS + 5.70801 ∆rG' for R_UMPK + 5.70801 ∆rG' for R_UAGPT3 + 5.70801 ∆rG' for R_ACMAMUT + 5.70801 ∆rG' for R_TRE6PS + 5.70801 ∆rG' for R_O16GLCT1 + 5.70801 ∆rG' for R_GLCTR1 + 5.70801 ∆rG' for R_GLCTR3 + 5.70801 ∆rG' for R_O16GALFT + 5.70801 ∆rG' for R_O16GLCT2 + 5.70801 ∆rG' for R_UPLA4FNT + 5.70801 ∆rG' for R_GALT1 + 5.70801 ∆rG' for R_GLCTR2 → 5.70801 ∆rG' for R_NDP7 + 5.70801 ∆rG' for R_NDPK2 + 5.70801 ∆rG' for R_PYK2  (cytosol)

4582. log reactant concentration of M_utp_c (V_LC_utp_c)
   5.70801 ∆rG' for R_NDPK2 + 5.70801 ∆rG' for R_PYK2 → 5.70801 ∆rG' for R_UAGDP + 5.70801 ∆rG' for R_CTPS2 + 5.70801 ∆rG' for R_GALUi + 5.70801 ∆rG' for R_NTPP8  (cytosol)

4583. log reactant concentration of M_ctp_c (V_LC_ctp_c)
   5.70801 ∆rG' for R_CTPS2 + 5.70801 ∆rG' for R_NDPK3 + 5.70801 ∆rG' for R_PYK4 → 5.70801 ∆rG' for R_KDOCT2 + 5.70801 ∆rG' for R_PPNCL2 + 5.70801 ∆rG' for R_NTPP4 + 5.70801 ∆rG' for R_MEPCT + 5.70801 ∆rG' for R_NTP5 + 5.70801 ∆rG' for R_DASYN160 + 5.70801 ∆rG' for R_DASYN161 + 5.70801 ∆rG' for R_DASYN181 + 5.70801 ∆rG' for R_DASYN140 + 5.70801 ∆rG' for R_DASYN180 + 5.70801 ∆rG' for R_DASYN141 + 5.70801 ∆rG' for R_DASYN120  (cytosol)

4584. log reactant concentration of M_cdpdddecg_c (V_LC_cdpdddecg_c)
   5.70801 ∆rG' for R_DASYN120 → 5.70801 ∆rG' for R_PGSA120 + 5.70801 ∆rG' for R_CDAPPA120 + 5.70801 ∆rG' for R_PSSA120  (cytosol)

4585. log reactant concentration of M_pa120_c (V_LC_pa120_c)
   5.70801 ∆rG' for R_DAGK120 + 5.70801 ∆rG' for R_CDAPPA120 → 5.70801 ∆rG' for R_PA120abcpp + 5.70801 ∆rG' for R_PAPA120 + 5.70801 ∆rG' for R_DASYN120  (cytosol)

4586. log reactant concentration of M_pa120_p (V_LC_pa120_p)
   5.70801 ∆rG' for R_PA120abcpp + 5.70801 ∆rG' for R_CLPNH120pp → 5.70801 ∆rG' for R_PAPA120pp + 5.70801 ∆rG' for R_PLIPA2A120pp + 5.70801 ∆rG' for R_PLIPA1A120pp  (cytosol)

4587. log reactant concentration of M_12dgr120_p (V_LC_12dgr120_p)
   5.70801 ∆rG' for R_PAPA120pp → 5.70801 ∆rG' for R_12DGR120tipp  (cytosol)

4588. log reactant concentration of M_12dgr120_c (V_LC_12dgr120_c)
   5.70801 ∆rG' for R_12DGR120tipp + 5.70801 ∆rG' for R_PAPA120 → 5.70801 ∆rG' for R_DAGK120  (cytosol)

4589. log reactant concentration of M_ddca_p (V_LC_ddca_p)
   5.70801 ∆rG' for R_DDCAtexi + 5.70801 ∆rG' for R_PLIPA1E120pp + 5.70801 ∆rG' for R_PLIPA1G120pp + 5.70801 ∆rG' for R_LPLIPAL1G120pp + 5.70801 ∆rG' for R_PLIPA2A120pp + 5.70801 ∆rG' for R_PLIPA2E120pp + 5.70801 ∆rG' for R_LPLIPAL1A120pp + 5.70801 ∆rG' for R_LPLIPAL1E120pp + 5.70801 ∆rG' for R_PLIPA1A120pp + 5.70801 ∆rG' for R_PLIPA2G120pp → 5.70801 ∆rG' for R_FACOAL120t2pp  (cytosol)

4590. log reactant concentration of M_ddcacoa_c (V_LC_ddcacoa_c)
   5.70801 ∆rG' for R_FACOAL120t2pp → 5.70801 ∆rG' for R_ACACT6r + 5.70801 ∆rG' for R_FACOAE120 + 5.70801 ∆rG' for R_ACOAD5f  (cytosol)

4591. log reactant concentration of M_3otdcoa_c (V_LC_3otdcoa_c)
   5.70801 ∆rG' for R_ACACT6r → 5.70801 ∆rG' for R_HACD6  (cytosol)

4592. log reactant concentration of M_3htdcoa_c (V_LC_3htdcoa_c)
   5.70801 ∆rG' for R_HACD6 → 5.70801 ∆rG' for R_ECOAH6  (cytosol)

4593. log reactant concentration of M_td2coa_c (V_LC_td2coa_c)
   5.70801 ∆rG' for R_ECOAH6 + 5.70801 ∆rG' for R_ACOAD6f + 5.70801 ∆rG' for R_CTECOAI6 →  (cytosol)

4594. log reactant concentration of M_fadh2_c (V_LC_fadh2_c)
   5.70801 ∆rG' for R_FADRx + 5.70801 ∆rG' for R_DAAD + 5.70801 ∆rG' for R_FADRx2 + 5.70801 ∆rG' for R_ACOAD7f + 5.70801 ∆rG' for R_ACOAD8f + 5.70801 ∆rG' for R_ACOAD5f + 5.70801 ∆rG' for R_ACOAD3f + 5.70801 ∆rG' for R_ACOAD2f + 5.70801 ∆rG' for R_ACOAD4f + 5.70801 ∆rG' for R_ACOAD6f + 5.70801 ∆rG' for R_ACOAD1f → 5.70801 ∆rG' for R_FE3Ri + 5.70801 ∆rG' for R_ACOAD1fr  (cytosol)

4595. log reactant concentration of M_fad_c (V_LC_fad_c)
   5.70801 ∆rG' for R_FMNAT + 5.70801 ∆rG' for R_FE3Ri + 5.70801 ∆rG' for R_ACOAD1fr → 5.70801 ∆rG' for R_FADRx + 5.70801 ∆rG' for R_DAAD + 5.70801 ∆rG' for R_FADRx2 + 5.70801 ∆rG' for R_ACOAD7f + 5.70801 ∆rG' for R_ACOAD8f + 5.70801 ∆rG' for R_ACOAD5f + 5.70801 ∆rG' for R_ACOAD3f + 5.70801 ∆rG' for R_ACOAD2f + 5.70801 ∆rG' for R_ACOAD4f + 5.70801 ∆rG' for R_ACOAD6f + 5.70801 ∆rG' for R_FADt + 5.70801 ∆rG' for R_ACOAD1f  (cytosol)

4596. log reactant concentration of M_b2coa_c (V_LC_b2coa_c)
   5.70801 ∆rG' for R_ECOAH1 + 5.70801 ∆rG' for R_ACOAD1f → 5.70801 ∆rG' for R_ACOAD1fr  (cytosol)

4597. log reactant concentration of M_btcoa_c (V_LC_btcoa_c)
   5.70801 ∆rG' for R_BUTCT + 5.70801 ∆rG' for R_ACOAD1fr → 5.70801 ∆rG' for R_ACACT2r + 5.70801 ∆rG' for R_ACOAD1f  (cytosol)

4598. log reactant concentration of M_3ohcoa_c (V_LC_3ohcoa_c)
   5.70801 ∆rG' for R_ACACT2r → 5.70801 ∆rG' for R_HACD2  (cytosol)

4599. log reactant concentration of M_3hhcoa_c (V_LC_3hhcoa_c)
   5.70801 ∆rG' for R_HACD2 → 5.70801 ∆rG' for R_ECOAH2  (cytosol)

4600. log reactant concentration of M_hx2coa_c (V_LC_hx2coa_c)
   5.70801 ∆rG' for R_ECOAH2 + 5.70801 ∆rG' for R_ACOAD2f →  (cytosol)

4601. log reactant concentration of M_oc2coa_c (V_LC_oc2coa_c)
   5.70801 ∆rG' for R_ECOAH3 + 5.70801 ∆rG' for R_ACOAD3f →  (cytosol)

4602. log reactant concentration of M_dc2coa_c (V_LC_dc2coa_c)
   5.70801 ∆rG' for R_ECOAH4 + 5.70801 ∆rG' for R_ACOAD4f →  (cytosol)

4603. log reactant concentration of M_dd2coa_c (V_LC_dd2coa_c)
   5.70801 ∆rG' for R_ECOAH5 + 5.70801 ∆rG' for R_ACOAD5f →  (cytosol)

4604. log reactant concentration of M_hdd2coa_c (V_LC_hdd2coa_c)
   5.70801 ∆rG' for R_ECOAH7 + 5.70801 ∆rG' for R_ACOAD7f + 5.70801 ∆rG' for R_CTECOAI7 →  (cytosol)

4605. log reactant concentration of M_od2coa_c (V_LC_od2coa_c)
   5.70801 ∆rG' for R_ECOAH8 + 5.70801 ∆rG' for R_ACOAD8f + 5.70801 ∆rG' for R_CTECOAI8 →  (cytosol)

4606. log reactant concentration of M_fad_p (V_LC_fad_p)
   5.70801 ∆rG' for R_FADt → 5.70801 ∆rG' for R_FADtex  (cytosol)

4607. log reactant concentration of M_fe2_c (V_LC_fe2_c)
   5.70801 ∆rG' for R_FE2abcpp + 11.416 ∆rG' for R_FE3Ri + 5.70801 ∆rG' for R_FE2t2pp + 5.70801 ∆rG' for R_FE2tpp → 5.70801 ∆rG' for R_FE2t3pp  (cytosol)

4608. log reactant concentration of M_fe2_p (V_LC_fe2_p)
   5.70801 ∆rG' for R_FE2tex + 5.70801 ∆rG' for R_FE2t3pp → 5.70801 ∆rG' for R_FE2abcpp + 22.832 ∆rG' for R_FEROpp + 5.70801 ∆rG' for R_FE2t2pp + 5.70801 ∆rG' for R_FE2tpp  (cytosol)

4609. log reactant concentration of M_fe3_p (V_LC_fe3_p)
   22.832 ∆rG' for R_FEROpp + 5.70801 ∆rG' for R_FE3tex → 5.70801 ∆rG' for R_FE3abcpp  (cytosol)

4610. log reactant concentration of M_fe3_c (V_LC_fe3_c)
   5.70801 ∆rG' for R_FE3abcpp → 11.416 ∆rG' for R_FE3Ri  (cytosol)

4611. log reactant concentration of M_ddca_c (V_LC_ddca_c)
   5.70801 ∆rG' for R_FACOAE120 + 5.70801 ∆rG' for R_LPLIPAL2G120 + 5.70801 ∆rG' for R_LPLIPAL2E120 + 5.70801 ∆rG' for R_LPLIPAL2A120 + 5.70801 ∆rG' for R_APH120 → 5.70801 ∆rG' for R_2AGPEAT120 + 5.70801 ∆rG' for R_2AGPGAT120  (cytosol)

4612. log reactant concentration of M_pe120_c (V_LC_pe120_c)
   5.70801 ∆rG' for R_2AGPEAT120 + 5.70801 ∆rG' for R_PSD120 → 5.70801 ∆rG' for R_PE120abcpp  (cytosol)

4613. log reactant concentration of M_pe120_p (V_LC_pe120_p)
   5.70801 ∆rG' for R_PE120abcpp → 5.70801 ∆rG' for R_PLIPA1E120pp + 5.70801 ∆rG' for R_PLIPA2E120pp  (cytosol)

4614. log reactant concentration of M_2agpe120_p (V_LC_2agpe120_p)
   5.70801 ∆rG' for R_PLIPA1E120pp → 5.70801 ∆rG' for R_2AGPE120tipp  (cytosol)

4615. log reactant concentration of M_2agpe120_c (V_LC_2agpe120_c)
   5.70801 ∆rG' for R_2AGPE120tipp → 5.70801 ∆rG' for R_2AGPEAT120 + 5.70801 ∆rG' for R_LPLIPAL2ATE120 + 5.70801 ∆rG' for R_LPLIPAL2E120  (cytosol)

4616. log reactant concentration of M_g3pe_c (V_LC_g3pe_c)
   5.70801 ∆rG' for R_LPLIPAL2E140 + 5.70801 ∆rG' for R_LPLIPAL2E180 + 5.70801 ∆rG' for R_LPLIPAL2E141 + 5.70801 ∆rG' for R_LPLIPAL2E161 + 5.70801 ∆rG' for R_LPLIPAL2E181 + 5.70801 ∆rG' for R_LPLIPAL2ATE120 + 5.70801 ∆rG' for R_LPLIPAL2ATE140 + 5.70801 ∆rG' for R_LPLIPAL2ATE160 + 5.70801 ∆rG' for R_LPLIPAL2ATE180 + 5.70801 ∆rG' for R_LPLIPAL2ATE141 + 5.70801 ∆rG' for R_LPLIPAL2ATE161 + 5.70801 ∆rG' for R_LPLIPAL2ATE181 + 5.70801 ∆rG' for R_G3PEabcpp + 5.70801 ∆rG' for R_LPLIPAL2E160 + 5.70801 ∆rG' for R_LPLIPAL2E120 → 5.70801 ∆rG' for R_GPDDA2  (cytosol)

4617. log reactant concentration of M_glyc3p_c (V_LC_glyc3p_c)
   5.70801 ∆rG' for R_GLYK + 5.70801 ∆rG' for R_GPDDA1 + 5.70801 ∆rG' for R_GPDDA2 + 5.70801 ∆rG' for R_GPDDA5 + 5.70801 ∆rG' for R_GLYC3Pt6pp + 5.70801 ∆rG' for R_GLYC3Pabcpp + 5.70801 ∆rG' for R_GPDDA4 + 5.70801 ∆rG' for R_LPLIPAL2A141 + 5.70801 ∆rG' for R_GPDDA3 + 5.70801 ∆rG' for R_LPLIPAL2A120 + 5.70801 ∆rG' for R_LPLIPAL2A140 + 5.70801 ∆rG' for R_LPLIPAL2A160 + 5.70801 ∆rG' for R_LPLIPAL2A161 + 5.70801 ∆rG' for R_LPLIPAL2A180 + 5.70801 ∆rG' for R_LPLIPAL2A181 → 5.70801 ∆rG' for R_G3PD5 + 5.70801 ∆rG' for R_G3PD7 + 5.70801 ∆rG' for R_G3PT + 5.70801 ∆rG' for R_G3PD6 + 5.70801 ∆rG' for R_G3PD2 + 5.70801 ∆rG' for R_PGSA180 + 5.70801 ∆rG' for R_PGSA141 + 5.70801 ∆rG' for R_PGSA160 + 5.70801 ∆rG' for R_PGSA161 + 5.70801 ∆rG' for R_PGSA140 + 5.70801 ∆rG' for R_PGSA181 + 5.70801 ∆rG' for R_PGSA120 + 5.70801 ∆rG' for R_APG3PAT140 + 5.70801 ∆rG' for R_APG3PAT141 + 5.70801 ∆rG' for R_APG3PAT181 + 5.70801 ∆rG' for R_APG3PAT160 + 5.70801 ∆rG' for R_APG3PAT161 + 5.70801 ∆rG' for R_APG3PAT180 + 5.70801 ∆rG' for R_APG3PAT120  (cytosol)

4618. log reactant concentration of M_glyc_c (V_LC_glyc_c)
   5.70801 ∆rG' for R_G3PT + 5.70801 ∆rG' for R_ALCD19 + 5.70801 ∆rG' for R_GPDDA4 + 5.70801 ∆rG' for R_G2PP → 5.70801 ∆rG' for R_GLYK + 5.70801 ∆rG' for R_GLYCDx + 5.70801 ∆rG' for R_GLYCtpp  (cytosol)

4619. log reactant concentration of M_glyc_p (V_LC_glyc_p)
   5.70801 ∆rG' for R_GLYCtex + 5.70801 ∆rG' for R_GPDDA4pp + 5.70801 ∆rG' for R_GLYCtpp + 5.70801 ∆rG' for R_G2PPpp + 5.70801 ∆rG' for R_CLPNS180pp + 5.70801 ∆rG' for R_CLPNS181pp + 5.70801 ∆rG' for R_CLPNS120pp + 5.70801 ∆rG' for R_CLPNS160pp + 5.70801 ∆rG' for R_CLPNS161pp + 5.70801 ∆rG' for R_CLPNS140pp + 5.70801 ∆rG' for R_CLPNS141pp →  (cytosol)

4620. log reactant concentration of M_pgp120_c (V_LC_pgp120_c)
   5.70801 ∆rG' for R_PGSA120 → 5.70801 ∆rG' for R_PGP120abcpp + 5.70801 ∆rG' for R_PGPP120  (cytosol)

4621. log reactant concentration of M_pgp120_p (V_LC_pgp120_p)
   5.70801 ∆rG' for R_PGP120abcpp → 5.70801 ∆rG' for R_PGPP120pp  (cytosol)

4622. log reactant concentration of M_pg120_p (V_LC_pg120_p)
   5.70801 ∆rG' for R_PGPP120pp + 5.70801 ∆rG' for R_CLPNH120pp + 5.70801 ∆rG' for R_PG120abcpp → 5.70801 ∆rG' for R_PLIPA1G120pp + 11.416 ∆rG' for R_CLPNS120pp + 5.70801 ∆rG' for R_PLIPA2G120pp  (cytosol)

4623. log reactant concentration of M_clpn120_p (V_LC_clpn120_p)
   5.70801 ∆rG' for R_CLPNS120pp → 5.70801 ∆rG' for R_CLPNH120pp  (cytosol)

4624. log reactant concentration of M_2agpg120_p (V_LC_2agpg120_p)
   5.70801 ∆rG' for R_PLIPA1G120pp → 5.70801 ∆rG' for R_2AGPG120tipp  (cytosol)

4625. log reactant concentration of M_2agpg120_c (V_LC_2agpg120_c)
   5.70801 ∆rG' for R_2AGPG120tipp → 5.70801 ∆rG' for R_LPLIPAL2ATG120 + 5.70801 ∆rG' for R_2AGPGAT120 + 5.70801 ∆rG' for R_LPLIPAL2G120  (cytosol)

4626. log reactant concentration of M_pg120_c (V_LC_pg120_c)
   5.70801 ∆rG' for R_2AGPGAT120 + 5.70801 ∆rG' for R_PGPP120 → 5.70801 ∆rG' for R_LPLIPAL2ATG120 + 5.70801 ∆rG' for R_LPLIPAL2ATE120 + 5.70801 ∆rG' for R_PG120abcpp  (cytosol)

4627. log reactant concentration of M_apg120_c (V_LC_apg120_c)
   5.70801 ∆rG' for R_LPLIPAL2ATG120 + 5.70801 ∆rG' for R_LPLIPAL2ATE120 →  (cytosol)

4628. log reactant concentration of M_g3pg_c (V_LC_g3pg_c)
   5.70801 ∆rG' for R_LPLIPAL2ATG120 + 5.70801 ∆rG' for R_LPLIPAL2G161 + 5.70801 ∆rG' for R_LPLIPAL2G181 + 5.70801 ∆rG' for R_G3PGabcpp + 5.70801 ∆rG' for R_LPLIPAL2G180 + 5.70801 ∆rG' for R_LPLIPAL2G141 + 5.70801 ∆rG' for R_LPLIPAL2ATG140 + 5.70801 ∆rG' for R_LPLIPAL2ATG141 + 5.70801 ∆rG' for R_LPLIPAL2ATG160 + 5.70801 ∆rG' for R_LPLIPAL2ATG180 + 5.70801 ∆rG' for R_LPLIPAL2ATG161 + 5.70801 ∆rG' for R_LPLIPAL2ATG181 + 5.70801 ∆rG' for R_LPLIPAL2G140 + 5.70801 ∆rG' for R_LPLIPAL2G160 + 5.70801 ∆rG' for R_LPLIPAL2G120 → 5.70801 ∆rG' for R_GPDDA4  (cytosol)

4629. log reactant concentration of M_1agpg120_p (V_LC_1agpg120_p)
   5.70801 ∆rG' for R_PLIPA2G120pp → 5.70801 ∆rG' for R_LPLIPAL1G120pp  (cytosol)

4630. log reactant concentration of M_g3pg_p (V_LC_g3pg_p)
   5.70801 ∆rG' for R_G3PGtex + 5.70801 ∆rG' for R_LPLIPAL1G141pp + 5.70801 ∆rG' for R_LPLIPAL1G180pp + 5.70801 ∆rG' for R_LPLIPAL1G181pp + 5.70801 ∆rG' for R_LPLIPAL1G160pp + 5.70801 ∆rG' for R_LPLIPAL1G161pp + 5.70801 ∆rG' for R_LPLIPAL1G120pp + 5.70801 ∆rG' for R_LPLIPAL1G140pp → 5.70801 ∆rG' for R_GPDDA4pp + 5.70801 ∆rG' for R_G3PGabcpp  (cytosol)

4631. log reactant concentration of M_glyc3p_p (V_LC_glyc3p_p)
   5.70801 ∆rG' for R_GLYC3Ptex + 5.70801 ∆rG' for R_GPDDA1pp + 5.70801 ∆rG' for R_GPDDA5pp + 5.70801 ∆rG' for R_GPDDA3pp + 5.70801 ∆rG' for R_GPDDA4pp + 5.70801 ∆rG' for R_GPDDA2pp + 5.70801 ∆rG' for R_LPLIPAL1A141pp + 5.70801 ∆rG' for R_LPLIPAL1A180pp + 5.70801 ∆rG' for R_LPLIPAL1A120pp + 5.70801 ∆rG' for R_LPLIPAL1A140pp + 5.70801 ∆rG' for R_LPLIPAL1A181pp + 5.70801 ∆rG' for R_LPLIPAL1A161pp + 5.70801 ∆rG' for R_LPLIPAL1A160pp → 5.70801 ∆rG' for R_GLYC3Pt6pp + 5.70801 ∆rG' for R_GLYC3Pabcpp  (cytosol)

4632. log reactant concentration of M_pgp140_c (V_LC_pgp140_c)
   5.70801 ∆rG' for R_PGSA140 → 5.70801 ∆rG' for R_PGP140abcpp + 5.70801 ∆rG' for R_PGPP140  (cytosol)

4633. log reactant concentration of M_pgp140_p (V_LC_pgp140_p)
   5.70801 ∆rG' for R_PGP140abcpp → 5.70801 ∆rG' for R_PGPP140pp  (cytosol)

4634. log reactant concentration of M_pg140_p (V_LC_pg140_p)
   5.70801 ∆rG' for R_PGPP140pp + 5.70801 ∆rG' for R_PG140abcpp + 5.70801 ∆rG' for R_CLPNH140pp → 5.70801 ∆rG' for R_PLIPA1G140pp + 5.70801 ∆rG' for R_PLIPA2G140pp + 11.416 ∆rG' for R_CLPNS140pp  (cytosol)

4635. log reactant concentration of M_clpn140_p (V_LC_clpn140_p)
   5.70801 ∆rG' for R_CLPNS140pp → 5.70801 ∆rG' for R_CLPNH140pp  (cytosol)

4636. log reactant concentration of M_pa140_p (V_LC_pa140_p)
   5.70801 ∆rG' for R_PA140abcpp + 5.70801 ∆rG' for R_CLPNH140pp → 5.70801 ∆rG' for R_PAPA140pp + 5.70801 ∆rG' for R_PLIPA2A140pp + 5.70801 ∆rG' for R_PLIPA1A140pp  (cytosol)

4637. log reactant concentration of M_12dgr140_p (V_LC_12dgr140_p)
   5.70801 ∆rG' for R_PAPA140pp → 5.70801 ∆rG' for R_12DGR140tipp  (cytosol)

4638. log reactant concentration of M_12dgr140_c (V_LC_12dgr140_c)
   5.70801 ∆rG' for R_12DGR140tipp + 5.70801 ∆rG' for R_PAPA140 → 5.70801 ∆rG' for R_DAGK140  (cytosol)

4639. log reactant concentration of M_pa140_c (V_LC_pa140_c)
   5.70801 ∆rG' for R_CDAPPA140 + 5.70801 ∆rG' for R_DAGK140 → 5.70801 ∆rG' for R_DASYN140 + 5.70801 ∆rG' for R_PA140abcpp + 5.70801 ∆rG' for R_PAPA140  (cytosol)

4640. log reactant concentration of M_cdpdtdecg_c (V_LC_cdpdtdecg_c)
   5.70801 ∆rG' for R_DASYN140 → 5.70801 ∆rG' for R_PSSA140 + 5.70801 ∆rG' for R_CDAPPA140 + 5.70801 ∆rG' for R_PGSA140  (cytosol)

4641. log reactant concentration of M_ps140_c (V_LC_ps140_c)
   5.70801 ∆rG' for R_PSSA140 → 5.70801 ∆rG' for R_PSD140  (cytosol)

4642. log reactant concentration of M_pe140_c (V_LC_pe140_c)
   5.70801 ∆rG' for R_2AGPEAT140 + 5.70801 ∆rG' for R_PSD140 → 5.70801 ∆rG' for R_PE140abcpp  (cytosol)

4643. log reactant concentration of M_pe140_p (V_LC_pe140_p)
   5.70801 ∆rG' for R_PE140abcpp → 5.70801 ∆rG' for R_PLIPA1E140pp + 5.70801 ∆rG' for R_PLIPA2E140pp  (cytosol)

4644. log reactant concentration of M_ttdca_p (V_LC_ttdca_p)
   5.70801 ∆rG' for R_TTDCAtexi + 5.70801 ∆rG' for R_PLIPA1E140pp + 5.70801 ∆rG' for R_PLIPA1G140pp + 5.70801 ∆rG' for R_PLIPA2A140pp + 5.70801 ∆rG' for R_PLIPA2G140pp + 5.70801 ∆rG' for R_PLIPA2E140pp + 5.70801 ∆rG' for R_LPLIPAL1E140pp + 5.70801 ∆rG' for R_LPLIPAL1G140pp + 5.70801 ∆rG' for R_LPLIPAL1A140pp + 5.70801 ∆rG' for R_PLIPA1A140pp → 5.70801 ∆rG' for R_FACOAL140t2pp  (cytosol)

4645. log reactant concentration of M_tdcoa_c (V_LC_tdcoa_c)
   5.70801 ∆rG' for R_FACOAL140t2pp → 5.70801 ∆rG' for R_ACACT7r + 5.70801 ∆rG' for R_FACOAE140 + 5.70801 ∆rG' for R_ACOAD6f  (cytosol)

4646. log reactant concentration of M_3ohdcoa_c (V_LC_3ohdcoa_c)
   5.70801 ∆rG' for R_ACACT7r → 5.70801 ∆rG' for R_HACD7  (cytosol)

4647. log reactant concentration of M_3hhdcoa_c (V_LC_3hhdcoa_c)
   5.70801 ∆rG' for R_HACD7 → 5.70801 ∆rG' for R_ECOAH7  (cytosol)

4648. log reactant concentration of M_ttdca_c (V_LC_ttdca_c)
   5.70801 ∆rG' for R_FACOAE140 + 5.70801 ∆rG' for R_LPLIPAL2E140 + 5.70801 ∆rG' for R_LPLIPAL2G140 + 5.70801 ∆rG' for R_LPLIPAL2A140 + 5.70801 ∆rG' for R_APH140 → 5.70801 ∆rG' for R_2AGPEAT140 + 5.70801 ∆rG' for R_2AGPGAT140  (cytosol)

4649. log reactant concentration of M_pg140_c (V_LC_pg140_c)
   5.70801 ∆rG' for R_2AGPGAT140 + 5.70801 ∆rG' for R_PGPP140 → 5.70801 ∆rG' for R_LPLIPAL2ATG140 + 5.70801 ∆rG' for R_LPLIPAL2ATE140 + 5.70801 ∆rG' for R_PG140abcpp  (cytosol)